# Spermidine Biosynthesis I (SMP0469487)

Organism: Acinetobacter baumannii SDF
Category: Metabolite Pathway / Metabolic
Propagated by homology from SMP0002054

## Description
Spermidine is formed from decarboxy-SAM and putrescine by catalyzing spermidine synthase (also knowns as polyamine aminopropyltransferase). The source of putrescine is transported from outside of cell by putrescine/spermidine ABC transporter. Decarboxy-SAM comes from S-Adenosylmethionine with catalyzation of adenosylmethionine decarboxylase and cofactors: pyruvic acid and magnesium. The other product of the aminopropyltransferase reaction is S-methyl-5'-thioadenosine (MTA), which can be recycled back to L-methionine in many organisms, but not in E. coli. Inhibition of E. coli adenosylmethionine decarboxylase by spermidine appears to be the most significant regulator of polyamine biosynthesis, probably limiting it when the intracellular spermidine concentration becomes excessive. In E. coli most intracellular spermidine is bound to nucleic acids and phospholipids. (EcoCyc)